SRR9275342.asm1 (Gibbons-Lab/2021_microbiome_course_data): Citric Acid Cycle
Organism: an organism or community that the file does not name
14 reactions and 14 genes.
The model file names no subsystems; reactions are grouped by the subsystem or pathway that their identifiers have in BiGG, VMH, KEGG or MetaCyc, so a group may be only a fragment of its pathway.

reaction | equation | compartment | EC | gene rule | PMID
FRD | FADH2 + Fumarate -> FAD + Succinate | cytosol | 1.3.5.1 | k141_30_600 or (k141_30_599 and k141_30_600) | -
Succinyl-CoA synthetase (ADP-forming) | ATP + CoA + Succinate <-> ADP + Phosphate + Succinyl-CoA | cytosol | 6.2.1.5 | k141_30_834 and k141_30_835 | -
Fumarate reductase | Fumarate + Menaquinol 8 -> Menaquinone 8 + Succinate | cytosol | - | k141_30_600 or (k141_30_599 and k141_30_600) | -
Fumarate reductase | 2-Demethylmenaquinol 8 + Fumarate -> 2-Demethylmenaquinone 8 + Succinate | cytosol | 1.3.99.1 | k141_30_600 or (k141_30_599 and k141_30_600) | -
Succinate dehydrogenase | FADH2 + Fumarate -> FAD + Succinate | cytosol | 1.3.5.1 | k141_30_600 or k141_5_26 or (k141_30_599 and k141_30_600) | -
Fumarase | Fumarate + H2O <-> L-Malate | cytosol | 4.2.1.2 | - | -
Malate dehydrogenase | L-Malate + NAD+ <-> H+ + NADH + Oxaloacetate | cytosol | 1.1.1.299, 1.1.1.37 | k141_26_36 | -
Citrate synthase | Acetyl-CoA + H2O + Oxaloacetate -> Citrate + CoA + H+ | cytosol | 2.3.3.1, 2.3.3.16, 2.3.3.3 | k141_30_468 | -
Aconitate hydratase | Citrate <-> Isocitrate | cytosol | 4.2.1.3 | k141_21_30 or k141_30_184 or (k141_30_183 and k141_30_184) | -
Aconitase (half-reaction B, Isocitrate hydro-lyase) | Cis-Aconitate + H2O <-> Isocitrate | cytosol | 4.2.1.3 | k141_21_30 or k141_30_184 | -
Isocitrate dehydrogenase (NADP) | Isocitrate + NADP+ <-> 2-Oxoglutarate + CO2 + NADPH | cytosol | 1.1.1.42 | k141_30_802 or k141_5_21 | -
2-Oxogluterate dehydrogenase | 2-Oxoglutarate + CoA + NAD+ -> CO2 + NADH + Succinyl-CoA | cytosol | 1.2.1.52, 1.2.4.2, 1.8.1.4, 2.3.1.61 | k141_12_171 | -
2 oxoglutarate decarboxylase | 2-Oxoglutarate + H+ -> CO2 + Succinic semialdehyde | cytosol | 4.1.1.71 | k141_24_7 | -
Aconitase (half-reaction A, Citrate hydro-lyase) | Citrate <-> Cis-Aconitate + H2O | cytosol | 4.2.1.3 | k141_21_30 or k141_30_184 | -